One subsystem of AGORA2 Streptococcus agalactiae STIR CD 24, a genome-scale metabolic model of Streptococcus agalactiae STIR CD 24, version 2.01: 3 reactions and 9 genes.

reaction | equation | compartment | EC | gene rule | PMID
3, 4-Dihydroxyphenylethyleneglycol:NAD+ Oxidoreductase | 3,4-Dihydroxymandelaldehyde + H+ + NADH ⇌ 3,4-Dihydroxyphenylethyleneglycol + NAD+ | cytosol | 1.1.1.1 | SAG0128_RS111620 or SAG0128_RS111615 or QOR44_RS07990 [WP_001200719.1] | -
ATP:[protein]-L-tyrosine O-phosphotransferase (receptor-type) | ATP + H+ + Protein tyrosine ⇌ Protein Tyrosine Phosphate + ADP | cytosol | - | WP_000162286.1 or WP_000728124.1 or WP_001215135.1 or WP_000884290.1 | -
Tyrosine Transaminase | 2-Oxoglutarate + L-tyrosine ⇌ 3-(4-hydroxyphenyl)pyruvate + L-glutamate | cytosol | 2.6.1.1, 2.6.1.5, 2.6.1.57, 2.6.1.9 | 1154852.3.1750_18.peg or 1154852.3.270_21.peg | -

Genes: SAG0128_RS111620, SAG0128_RS111615, QOR44_RS07990, WP_000162286.1, WP_000728124.1, WP_001215135.1, WP_000884290.1, 1154852.3.1750_18.peg, 1154852.3.270_21.peg

Subsystem: Tyrosine metabolism